Glycine, serine and threonine metabolism in Oxalobacter formigenes HC 1
Subsystem of EMBL GEMs Oxalobacter formigenes HC 1, a genome-scale metabolic model of Oxalobacter formigenes HC 1. It holds 3 reactions and 2 genes.
The model file names no subsystems; reactions are grouped by the subsystem or pathway that their identifiers have in BiGG, VMH, KEGG or MetaCyc, so a group may be only a fragment of its pathway.

reaction | equation | compartment | EC | gene rule | PMID
BETALDHx: Betaine-aldehyde dehydrogenase | Betaine aldehyde + H2O + NAD+ -> Glycine betaine + 2 H+ + NADH | cytosol | 1.2.1.8 | BRW83_RS11320 [WP_005879251_1] | -
LPD5: Dihydrolipoamide dehydrogenase | NAD+ + Dihydrolipoyl carrier protein LarG -> H+ + NADH + Lipoyl carrier protein LarG | cytosol | - | - | -
SER_AL: SER AL | L-Serine -> H+ + Pyruvate + Ammonia | cytosol | 4.3.1.19 | ilvA [WP_036604117_1] | -